One subsystem of AGORA 1.03 Alcaligenes faecalis subsp. faecalis NBRC 13111, a genome-scale metabolic model of Alcaligenes faecalis subsp. faecalis NBRC 13111: 8 reactions and 13 genes.

1. N-acetylglutamate synthase, EC 2.3.1.1
   Acetyl-CoA + L-glutamate(1-) -> N-acetyl-L-glutamate(2-) + CoA + H+  (cytosol)
   Genes: g.239717.CDS.2792 or g.239717.CDS.1787

2. Acetylornithine deacetylase, reversible
   N(2)-acetyl-L-ornithine + H2O <-> acetate + Ornithine  (cytosol)
   Genes: g.239717.CDS.2320 or g.239717.CDS.333

3. L Citrulline N5 carbamoyldihydrolase
   L-citrulline + H2O + 2 H+ <-> CO2 + Ammonium + Ornithine  (cytosol)
   Genes: g.239717.CDS.511

4. ornithine carbamoyltransferase, EC 2.1.3.3
   Carbamoyl phosphate + Ornithine <-> L-citrulline + H+ + phosphate  (cytosol)
   Genes: g.239717.CDS.3459

5. Ornithine Decarboxylase, EC 4.1.1.17
   H+ + Ornithine -> CO2 + Putrescine  (cytosol)
   Genes: (g.239717.CDS.1272 or g.239717.CDS.890) or g.239717.CDS.2391

6. Spermidine Synthase, EC 2.5.1.16
   S-Adenosylmethioninamine + Putrescine -> 5-Methylthioadenosine + H+ + Spermidine  (cytosol)
   Genes: g.239717.CDS.2468 or g.239717.CDS.262 or g.239717.CDS.94

7. N-acetyl-g-glutamyl-phosphate reductase, EC 1.2.1.38
   2-acetamido-5-oxopentanoate + NADP+ + phosphate <-> N-acetyl-L-gamma-glutamyl phosphate(3-) + H+ + NADPH  (cytosol)
   Genes: g.239717.CDS.2996

8. L-Glutamate 5-Semialdehyde Dehydratase (Spontaneous)
   L-Glutamate 5-semialdehyde -> 1-Pyrroline-5-carboxylate + H2O + H+  (cytosol)
   Genes: unknown gene

Genes: g.239717.CDS.2792, g.239717.CDS.1787, g.239717.CDS.2320, g.239717.CDS.333, g.239717.CDS.2996, g.239717.CDS.511, g.239717.CDS.3459, g.239717.CDS.1272, g.239717.CDS.890, g.239717.CDS.2391, g.239717.CDS.2468, g.239717.CDS.262, g.239717.CDS.94

Subsystem: Urea cycle